A KEGG organism pathway
Organism: Bacillus anthracis SVA11 (Prokaryotes > Bacteria > Bacilli > Bacillus)
Derived from the reference map by orthology, which does not show that the pathway is active here.

Reaction sequence 1:
1) D-Glucose 6-phosphate => 3-Dehydro-D-glucose 6-phosphate. D-Glucose 6-phosphate + NAD+ <=> 3-Dehydro-D-glucose 6-phosphate + NADH + H+ (R10519, EC 1.1.1.361). Catalysed by glucose-6-phosphate 3-dehydrogenase: BAPAT_3140.
2) 3-Dehydro-D-glucose 6-phosphate => Kanosamine 6-phosphate. Kanosamine 6-phosphate + 2-Oxoglutarate <=> 3-Dehydro-D-glucose 6-phosphate + L-Glutamate (R10698, EC 2.6.1.104). Catalysed by 3-dehydro-glucose-6-phosphate---glutamate transaminase: BAPAT_3142, BAPAT_3143.
3) Kanosamine 6-phosphate => Kanosamine. Kanosamine 6-phosphate + H2O <=> Kanosamine + Orthophosphate (R10547, EC 3.1.3.92). Catalysed by kanosamine-6-phosphate phosphatase: BAPAT_3141.

Further reactions:
- Anthraniloyl-CoA => 2-Methylquinolin-4-ol. Anthraniloyl-CoA + 2 Malonyl-CoA <=> 2-Methylquinolin-4-ol + 3 CO2 + 3 CoA (R12049, EC 2.3.1.-). Catalysed by acyl carrier protein: BAPAT_3822.

Name of this pathway: Biosynthesis of various antibiotics - Bacillus anthracis SVA11
KEGG pathway bans00998
Class: Metabolism > Biosynthesis of other secondary metabolites

Modules complete in this genome:
- Kanosamine biosynthesis, glucose-6P => kanosamine (M00877)
